One subsystem of Path2Models BMID000000142659, a genome-scale metabolic model of Escherichia coli O83:H1 (strain NRG 857C / AIEC): 22 reactions and 46 genes.
The model assigns no subsystems; reactions are grouped by the KEGG pathway of their KEGG reaction, so a group may be only a fragment of its pathway. Arrows are two-way because the pipeline did not curate directions.

- H(+) + 2 pyruvate ⇌ CO(2) + 2-acetyllactate in the intracellular. pyruvate:pyruvate acetaldehydetransferase (decarboxylating) (EC 2.2.1.6, 4.1.3.18), encoded by NRG857_00400 or NRG857_00405 or NRG857_18305 or NRG857_18310 or NRG857_18720 or NRG857_18725 or MetaCyc_GI9V_79_MONOMER or MetaCyc_GI9V_80_MONOMER or MetaCyc_GI9V_3710_MONOMER or MetaCyc_GI9V_3711_MONOMER or MetaCyc_GI9V_3798_MONOMER or MetaCyc_GI9V_3799_MONOMER.
- H(+) + 2-acetyllactate + NADPH ⇌ NADP(+) + 2,3-dihydroxy-3-methylbutanoate in the intracellular. 2,3-Dihydroxy-3-methylbutanoate:NADP+ oxidoreductase (isomerizing) (EC 1.1.1.86), encoded by NRG857_18750 or MetaCyc_GI9V_3804_MONOMER.
- 2,3-dihydroxy-3-methylbutanoate ⇌ H2O + 3-methyl-2-oxobutanoate in the intracellular. 2,3-Dihydroxy-3-methylbutanoate hydro-lyase (EC 4.2.1.9), encoded by NRG857_18735 or MetaCyc_GI9V_3801_MONOMER.
- 3-methyl-2-oxobutanoate + L-glutamate ⇌ L-valine zwitterion + 2-oxoglutarate in the intracellular. L-Valine:2-oxoglutarate aminotransferase (EC 2.6.1.42, 2.6.1.6), encoded by NRG857_18730 or NRG857_11595 or NRG857_17785 or MetaCyc_GI9V_3800_MONOMER.
- (6R)-5,10-methylenetetrahydrofolate + H2O + 3-methyl-2-oxobutanoate ⇌ (6S)-5,6,7,8-tetrahydrofolate + 2-dehydropantoate in the intracellular. 5,10-Methylenetetrahydrofolate:3-methyl-2-oxobutanoate hydroxymethyltransferase (EC 2.1.2.11), encoded by NRG857_00695 or MetaCyc_GI9V_139_MONOMER.
- H(+) + NADPH + 2-dehydropantoate ⇌ NADP(+) + (R)-pantoate in the intracellular. (R)-Pantoate:NADP+ 2-oxidoreductase (EC 1.1.1.169), encoded by NRG857_02000 or MetaCyc_GI9V_406_MONOMER.
- H(+) + diphosphate(3-) + AMP + (R)-pantothenate ⇌ beta-alanine zwitterion + ATP + (R)-pantoate in the intracellular. (R)-Pantoate:beta-alanine ligase (AMP-forming) (EC 6.3.2.1), encoded by NRG857_00690 or MetaCyc_GI9V_138_MONOMER.
- H(+) + L-aspartate(1-) ⇌ CO(2) + beta-alanine zwitterion in the intracellular. L-aspartate 1-carboxy-lyase (beta-alanine-forming) (EC 4.1.1.11, 4.1.1.15), encoded by NRG857_07375 or NRG857_17475 or NRG857_00680 or MetaCyc_GI9V_136_MONOMER.
- H2O + (R)-pantothenate ⇌ beta-alanine zwitterion + (R)-pantoate in the intracellular. Pantothenate amidohydrolase (EC 3.5.1.22), encoded by NRG857_00690.
- H(+) + N-[(R)-4-phosphonatopantothenoyl]-L-cysteinate ⇌ CO(2) + D-pantetheine 4'-phosphate in the intracellular. N-[(R)-4'-Phosphopantothenoyl]-L-cysteine carboxy-lyase (EC 4.1.1.36), encoded by NRG857_18090 or MetaCyc_GI9V_3666_MONOMER.
- H2O + holo-[acyl-carrier protein] ⇌ apo-[acyl-carrier protein] + D-pantetheine 4'-phosphate in the intracellular. [Acyl-carrier-protein] 4'-pantetheine-phosphohydrolase (EC 3.1.4.14), encoded by NRG857_01895 or MetaCyc_GI9V_385_MONOMER.
- CoA + apo-[acyl-carrier protein] ⇌ adenosine 3',5'-bisphosphate + holo-[acyl-carrier protein] in the intracellular. CoA:apo-[acyl-carrier-protein] pantetheinephosphotransferase (EC 2.7.8.-, 2.7.8.7), encoded by NRG857_12725 or NRG857_17230 or MetaCyc_GI9V_3493_MONOMER or MetaCyc_GI9V_2576_MONOMER.
- H(+) + D-pantetheine 4'-phosphate + ADP ⇌ pantetheine + ATP in the intracellular. ATP:pantothenate 4'-phosphotransferase (EC 2.7.1.33, 2.7.1.34), encoded by NRG857_19855.
- H(+) + ATP + D-pantetheine 4'-phosphate ⇌ diphosphate(3-) + 3'-dephospho-CoA(2-) in the intracellular. ATP:pantetheine-4'-phosphate adenylyltransferase (EC 2.7.7.3), encoded by NRG857_18065 or MetaCyc_GI9V_3661_MONOMER.
- H(+) + CoA + ADP ⇌ ATP + 3'-dephospho-CoA(2-) in the intracellular. ATP:dephospho-CoA 3'-phosphotransferase (EC 2.7.1.24), encoded by NRG857_00520 or MetaCyc_GI9V_103_MONOMER.
- H2O + 3'-dephospho-CoA(2-) ⇌ 2 H(+) + AMP + D-pantetheine 4'-phosphate in the intracellular. Dephospho-CoA nucleotidohydrolase (EC 3.6.1.9), encoded by NRG857_18065.
- H(+) + diphosphate(3-) + AMP + N-[(R)-4-phosphonatopantothenoyl]-L-cysteinate ⇌ ATP + (R)-4'-phosphopantothenate + L-cysteine zwitterion in the intracellular. (R)-4'-Phosphopantothenate:L-cysteine ligase (EC 6.3.2.5), encoded by NRG857_18090.
- (R)-4'-phosphopantothenate + L-cysteine zwitterion + CTP(3-) ⇌ H(+) + diphosphate(3-) + CMP + N-[(R)-4-phosphonatopantothenoyl]-L-cysteinate in the intracellular. (R)-4'-Phosphopantothenate:L-cysteine ligase (EC 6.3.2.5), encoded by NRG857_18090 or MetaCyc_GI9V_3666_MONOMER.
- H(+) + N-[(R)-4-phosphonatopantothenoyl]-L-cysteinate + ADP ⇌ ATP + N-[(R)-pantothenoyl]-L-cysteinate in the intracellular. ATP:pantothenate 4'-phosphotransferase (EC 2.7.1.33), encoded by NRG857_19855.
- H(+) + (R)-4'-phosphopantothenate + ADP ⇌ ATP + (R)-pantothenate in the intracellular. ATP:pantothenate 4'-phosphotransferase (EC 2.7.1.33), encoded by NRG857_19855 or MetaCyc_GI9V_4039_MONOMER.
- H(+) + NADH(2-) + uracil ⇌ 5,6-dihydrouracil + NAD(+) in the intracellular. 5,6-Dihydrouracil:NAD+ oxidoreductase (EC 1.3.1.1), encoded by MetaCyc_GI9V_2202_MONOMER.
- H2O + 5,6-dihydrouracil ⇌ H(+) + N-carbamoyl-beta-alaninate in the intracellular. 5,6-Dihydrouracil amidohydrolase (EC 3.5.2.2), encoded by NRG857_14100.

Subsystem: Pantothenate and CoA biosynthesis